Cysteine metabolism in Acinetobacter baumannii strain 1413216.3
Subsystem of iCN718 strain model 1413216.3, a genome-scale metabolic model of Acinetobacter baumannii strain 1413216.3. It holds 12 reactions and 10 genes.

reaction | equation | compartment | EC | gene rule | PMID
CYSLYSL: L-Cystine Lysteine-lyase (deaminating) | L Cystine C6H12N2O4S2 + H2O -> Ammonium + Pyruvate + Thiocysteine | cytosol | 4.4.1.1, 4.4.1.8, 4.4.1. | ABAYE0405 | -
CYSDDS: D-cysteine desulfhydrase | D-Cysteine + H2O <-> Hydrogen sulfide + Ammonium + Pyruvate | cytosol | 4.4.1.15 | ABAYE3037 | -
CYSS: Cysteine synthase | O-Acetyl-L-serine + Hydrogen sulfide -> Acetate + L-Cysteine + H+ | cytosol | 2.5.1.47, 2.5.1.65 | ABAYE3184 or ABAYE3696 | -
ASPA1 | L-Cysteate + 2-Oxoglutarate <-> Acetate + L-Glutamate | cytosol | - | ABAYE0951 | -
CYSTA: Cysteine transaminase | L-Glutamate + Mercaptopyruvate -> 2-Oxoglutarate + L-Cysteine | cytosol | 2.6.1.1, 2.6.1.3 | ABAYE0951 | -
ASPA2 | 3-Sulfino-L-alanine + 2-Oxoglutarate -> 3-Sulfinopyruvate + L-Glutamate | cytosol | - | ABAYE0951 | -
CYSDS: Cysteine Desulfhydrase | L-Cysteine + H2O -> Hydrogen sulfide + Ammonium + Pyruvate | cytosol | 4.4.1.1, 4.4.1.28, 4.4.1.8 | ABAYE0405 | -
CYSTRS: Cysteinyl-tRNA synthetase | ATP C10H12N5O13P3 + L-Cysteine + TRNA(Cys) -> AMP C10H12N5O7P + L-Cysteinyl-tRNA(Cys) + Diphosphate | cytosol | 6.1.1.15, 6.1.1.16 | ABAYE2493 | -
SERAT: Serine O-acetyltransferase | Acetyl-CoA + L-Serine <-> O-Acetyl-L-serine + CoA | cytosol | 2.3.1.30 | ABAYE2191 or ABAYE2248 | -
SLCYSS: O-acetyl-L-serine sulfhydrylase | O-Acetyl-L-serine + Thiosulfate -> Acetate + S-Sulfo-L-cysteine | cytosol | 2.5.1.47 | ABAYE3184 or ABAYE3696 | -
AHSERL4: Cysteine synthase  Thiosulfate | O-Acetyl-L-serine + Reduced thioredoxin + Thiosulfate -> Acetate + L-Cysteine + H+ + Sulfite + Oxidized thioredoxin | cytosol | 2.5.1.47, 2.5.1.49, 4.2.99.8 | ABAYE3184 or ABAYE3696 or ABAYE0264 | -
SERHL: L-Serine hydro-lyase | L-Serine -> 2-Aminoacrylate + H2O | cytosol | 4.3.1.17 | ABAYE2377 | -

Genes: ABAYE0405, ABAYE2191, ABAYE2248, ABAYE3184, ABAYE3696, ABAYE2377, ABAYE2493, ABAYE3037, ABAYE0264, ABAYE0951